One subsystem of Path2Models BMID000000141909, a genome-scale metabolic model of Psychromonas ingrahamii (strain 37): 3 reactions and 7 genes.
The model assigns no subsystems; reactions are grouped by the KEGG pathway of their KEGG reaction, so a group may be only a fragment of its pathway. Arrows are two-way because the pipeline did not curate directions.

- H(+) + beta-D-glucose 6-phosphate(2-) + ADP <-> ATP + D-glucopyranose in the intracellular. ATP:D-glucose 6-phosphotransferase (EC 2.7.1.1, 2.7.1.2), encoded by Ping_2359 or Ping_2382.
- 2 H(+) + NADH(2-) + flavin mononucleotide <-> FMNH2 + NAD(+) in the intracellular. FMNH2:NAD+ oxidoreductase (EC 1.5.1.-, 1.5.1.29, 1.5.1.39, 1.5.1.41, 1.5.1.42), encoded by Ping_3187 or MetaCyc_GJBJ_3192_MONOMER.
- 2 H(+) + flavin mononucleotide + NADPH <-> FMNH2 + NADP(+) in the intracellular. FMNH2:NADP+ oxidoreductase (EC 1.5.1.-, 1.5.1.29, 1.5.1.38, 1.5.1.39), encoded by Ping_3187 or MetaCyc_GJBJ_3292_MONOMER or MetaCyc_GJBJ_511_MONOMER or MetaCyc_GJBJ_2167_MONOMER.

Subsystem: Butirosin and neomycin biosynthesis